Pathway: beta-Lactam resistance - Microbacterium sp. PAMC 28756
KEGG pathway mip01501
Organism: Microbacterium sp. PAMC 28756 (Prokaryotes > Bacteria > Actinomycetota > Microbacterium)
The steps and any description are KEGG's general ones. This genome's genes are matched to them by orthology.
Class: Human Diseases > Drug resistance: antimicrobial

Interactions and regulation (reference wiring, genes placed by orthology)
AXH82_04815 [penP]/AXH82_16350 [penP]/AXH82_16355 [penP] inhibits beta-Lactam antibiotics.
beta-Lactam antibiotics inhibits AXH82_16825 [ftsI].
beta-Lactam antibiotics indirectly activates AXH82_12105 [oppA] group (AXH82_12105 [oppA], AXH82_12110 [oppB], AXH82_12115 [oppC], AXH82_12120 [oppF]).
beta-Lactam antibiotics activates AXH82_05555 [blaR1].
AXH82_12105 [oppA] group indirectly activates AXH82_10280 [nagZ]/AXH82_16125 [nagZ].

Genes
AXH82_10280: hypothetical protein [K01207; EC 3.2.1.52]
AXH82_16125: glycosyl hydrolase family 3 [K01207; EC 3.2.1.52]
AXH82_12105: ABC transporter substrate-binding protein [K15580]
AXH82_12110: ABC transporter permease [K15581]
AXH82_12115: peptide ABC transporter permease [K15582]
AXH82_12120: ABC transporter ATP-binding protein [K10823, K15583]
AXH82_05555: hypothetical protein [K02172]
AXH82_04815: serine hydrolase [K17836; EC 3.5.2.6]
AXH82_16350: serine hydrolase [K17836; EC 3.5.2.6]
AXH82_16355: serine hydrolase [K17836; EC 3.5.2.6]
AXH82_16825: cell division protein FtsI [K03587; EC 3.4.16.4]
